AGORA2 Bdellovibrio bacteriovorus SSB218315: Histidine metabolism
Organism: Bdellovibrio bacteriovorus SSB218315
8 reactions and 9 genes.

- L-histidine → Ammonium + Urocanate in the cytosol. Histidase (EC 4.3.1.3), encoded by B9G79_RS05545.
- H2O + Urocanate → 4-Imidazolone-5-propanoate in the cytosol. Urocanase (EC 4.2.1.49), encoded by B9G79_RS05550.
- 4-Imidazolone-5-propanoate + H2O → N-Formimidoyl-L-glutamate + H+ in the cytosol. Imidazolonepropionase (EC 3.5.2.7), encoded by B9G79_RS05685 or B9G79_RS15225.
- N-Formimidoyl-L-glutamate + H2O + H+ → Formamide + L-glutamate in the cytosol. formimidoylglutamase (EC 3.5.3.8), encoded by B9G79_RS09985.
- 2-Oxoglutarate + L-Histidinol phosphate ⇌ L-glutamate + 3-(Imidazol-4-yl)-2-oxopropyl phosphate in the cytosol. Histidinol-phosphate aminotransferase (EC 2.6.1.9), encoded by B9G79_RS13325 and unknown gene.
- H2O + N-Formyl-L-glutamate ⇌ Formate + L-glutamate in the cytosol. Nforglu[c] amidohydrolase (EC 3.5.1.68), encoded by B9G79_RS10855.
- H2O + imidazole-4-acetaldehyde + NAD+ → 2 H+ + imidazol-4-ylacetate + NADH in the cytosol. Imidazole Acetaldeyde Dehydrogenase (EC 1.2.1.3), encoded by B9G79_RS07840.
- H2O + Indole-3-acetamide → indole-3-acetate + Ammonium in the cytosol. iad[c] amidohydrolase (EC 3.5.1.4), encoded by B9G79_RS13835.

Genes: B9G79_RS09985, B9G79_RS05545, B9G79_RS13325, B9G79_RS07840, B9G79_RS13835, B9G79_RS05685, B9G79_RS15225, B9G79_RS10855, B9G79_RS05550